One subsystem of SRR9219989.asm1 (Gibbons-Lab/2021_microbiome_course_data), a genome-scale metabolic model of an organism or community that the file does not name: 19 reactions and 18 genes.
The model file names no subsystems; reactions are grouped by the subsystem or pathway that their identifiers have in BiGG, VMH, KEGG or MetaCyc, so a group may be only a fragment of its pathway.

reaction | equation | compartment | EC | gene rule | PMID
Phosphoribosylpyrophosphate synthetase | ATP + Alpha-D-Ribose 5-phosphate ⇌ AMP + H+ + 5-Phospho-alpha-D-ribose 1-diphosphate | cytosol | 2.7.6.1 | k141_182_24 or k141_188_73 | -
ATP phosphoribosyltransferase | ATP + 5-Phospho-alpha-D-ribose 1-diphosphate → Diphosphate + 1-(5-Phosphoribosyl)-ATP | cytosol | 2.4.2.17 | k141_186_8 | -
Phosphoribosyl-ATP pyrophosphatase | H2O + 1-(5-Phosphoribosyl)-ATP → H+ + Diphosphate + 1-(5-Phosphoribosyl)-AMP | cytosol | 3.6.1.31 | k141_186_15 or k141_186_9 or k141_189_84 | -
Phosphoribosyl-AMP cyclohydrolase | H2O + 1-(5-Phosphoribosyl)-AMP → 1-(5-Phosphoribosyl)-5-[(5-phosphoribosylamino)methylideneamino]imidazole-4-carboxamide | cytosol | 3.5.4.19 | k141_186_15 or k141_186_9 | -
1-(5-phosphoribosyl)-5-[(5-phosphoribosylamino)methylideneamino)imidazole-4-carboxamide isomerase | 1-(5-Phosphoribosyl)-5-[(5-phosphoribosylamino)methylideneamino]imidazole-4-carboxamide ⇌ 5-[(5-phospho-1-deoxyribulos-1-ylamino)methylideneamino]-1-(5-phosphoribosyl)imidazole-4-carboxamide | cytosol | 5.3.1.16 | k141_186_13 | -
Imidazole-glycerol-3-phosphate synthase | L-Glutamine + 5-[(5-phospho-1-deoxyribulos-1-ylamino)methylideneamino]-1-(5-phosphoribosyl)imidazole-4-carboxamide → 5-Amino-1-(5-Phospho-D-ribosyl)imidazole-4-carboxamide + D-erythro-1-(Imidazol-4-yl)glycerol 3-phosphate + L-Glutamate + H+ | cytosol | 2.4.2.-, 4.1.3.- | k141_186_12 or k141_186_14 or (k141_186_12 and k141_186_14) | -
Imidazoleglycerol-phosphate dehydratase | D-erythro-1-(Imidazol-4-yl)glycerol 3-phosphate → H2O + 3-(Imidazol-4-yl)-2-oxopropyl phosphate | cytosol | 4.2.1.19 | k141_186_11 | -
Histidinol-phosphate transaminase | L-Glutamate + 3-(Imidazol-4-yl)-2-oxopropyl phosphate → 2-Oxoglutarate + L-Histidinol phosphate | cytosol | 2.6.1.9 | k141_186_10 or k141_26_14 or k141_84_158 | -
Histidinol-phosphatase | H2O + L-Histidinol phosphate → L-Histidinol + Phosphate | cytosol | 3.1.3.15 | k141_186_11 or k141_237_30 | -
Histidinol dehydrogenase, cytosol | H2O + L-Histidinol + 2 NAD+ → 3 H+ + L-Histidine + 2 NADH | cytosol | 1.1.1.23 | k141_186_9 | -
Histidase r | L-Histidine → Ammonium + Urocanate | cytosol | 4.3.1.3 | k141_84_43 | -
Urocanase | H2O + Urocanate → 4-Imidazolone-5-propanoate | cytosol | 4.2.1.49 | k141_84_48 | -
4 Imidazolone 5 propanoate propionase | 4-Imidazolone-5-propanoate + H2O → N-Formimino-L-glutamate | cytosol | - | k141_84_45 | -
N Formimino L glutamate formiminohydrolase | H2O + N-Formimino-L-glutamate → Formamide + L-Glutamate | cytosol | - | k141_84_44 | -
Imidazolonepropionase | 4-Imidazolone-5-propanoate + H2O → N-Formimidoyl-L-glutamate | cytosol | 3.5.2.7 | k141_84_45 | -
Formimidoylglutamase | N-Formimidoyl-L-glutamate + H2O → Formamide + L-Glutamate | cytosol | 3.5.3.8 | k141_84_44 | -
Histidinol dehydrogenase | H2O + L-Histidinol + 2 NAD+ → 3 H+ + L-Histidine + 2 NADH | cytosol | 1.1.1.23 | k141_186_9 | -
Histidinol dehydrogenase step (Histidinal forming) | L-Histidinol + NAD+ ⇌ H+ + L-histidinal + NADH | cytosol | - | k141_186_9 | -
Histidinol dehydrogenase (histidine forming) | H2O + L-histidinal + NAD+ → 2 H+ + L-Histidine + NADH | cytosol | - | k141_186_9 | -

Subsystem: Histidine metabolism